Cardiolipin Biosynthesis CL(18:1(9Z)/20:3(11Z,14Z,17Z)/20:2(11Z,14Z)/14:0) (SMP0654250)

Organism: Rattus norvegicus
Category: Metabolite Pathway / Metabolic
Propagated by homology from SMP0215437

Summary
Cardiolipin (CL) is an important component of the inner mitochondrial membrane where it constitutes about 20% of the total lipid composition. It is essential for the optimal function of numerous enzymes that are involved in mitochondrial energy metabolism (Wikipedia). Cardiolipin biosynthesis occurs mainly in the mitochondria, but there also exists an alternative synthesis route for CDP-diacylglycerol that takes place in the endoplasmic reticulum. This second route may supplement this pathway. All membrane-localized enzymes are coloured dark green in the image. First, dihydroxyacetone phosphate (or glycerone phosphate) from glycolysis is used by the cytosolic enzyme glycerol-3-phosphate dehydrogenase [NAD(+)] to synthesize sn-glycerol 3-phosphate. Second, the mitochondrial outer membrane enzyme glycerol-3-phosphate acyltransferase esterifies an acyl-group to the sn-1 position of sn-glycerol 3-phosphate to form 1-acyl-sn-glycerol 3-phosphate (lysophosphatidic acid or LPA). Third, the enzyme 1-acyl-sn-glycerol-3-phosphate acyltransferase converts LPA into phosphatidic acid (PA or 1,2-diacyl-sn-glycerol 3-phosphate) by esterifying an acyl-group to the sn-2 position of the glycerol backbone. PA is then transferred to the inner mitochondrial membrane to continue cardiolipin synthesis. Fourth, magnesium-dependent phosphatidate cytidylyltransferase catalyzes the conversion of PA into CDP-diacylglycerol. Fifth, CDP-diacylglycerol--glycerol-3-phosphate 3-phosphatidyltransferase synthesizes phosphatidylglycerophosphate (PGP). Sixth, phosphatidylglycerophosphatase and protein-tyrosine phosphatase dephosphorylates PGP to form phosphatidylglycerol (PG). Last, cardiolipin synthase catalyzes the synthesis of cardiolipin by transferring a phosphatidyl group from a second CDP-diacylglycerol to PG. It requires a divalent metal cation cofactor.

References
PMID 15057822, PMID 22673903, PMID 15489334, PMID 15632090